One subsystem of AGORA2 Escherichia coli 042, a genome-scale metabolic model of Escherichia coli 042, version 2.01: 8 reactions and 18 genes.

reaction | equation | compartment | EC | gene rule | PMID
3, 4-Dihydroxyphenylethyleneglycol:NAD+ Oxidoreductase | 3,4-Dihydroxymandelaldehyde + H+ + NADH <=> 3,4-Dihydroxyphenylethyleneglycol + NAD+ | cytosol | 1.1.1.1 | EC042_RS01920 or EC042_RS20745 or WP_000645204.1 or EC042_RS06810 or EC042_RS25280 or WP_001362455.1 or EC042_RS28970 or WP_001058802.1 or EC042_RS08510 or WP_014639402.1 | -
Arogenate dehydrogenase (NAD+) | L-Arogenate + NAD+ <=> CO2 + NADH + L-tyrosine | cytosol | 1.3.1.43 | 216592.3.2931_10_23.peg | -
2-iminoacetate synthase | S-Adenosyl-L-methionine + NADPH + L-tyrosine <=> 5-Deoxyadenosine + H+ + Iminoglycine + L-methionine + NADP+ + p-Cresol | cytosol | - | 216592.3.4520.peg | -
Tyrosine Transaminase | 2-Oxoglutarate + L-tyrosine <=> 3-(4-hydroxyphenyl)pyruvate + L-glutamate | cytosol | 2.6.1.1, 2.6.1.5, 2.6.1.57, 2.6.1.9 | 216592.3.1052_21.peg or 216592.3.2363_20.peg or 216592.3.4590_16.peg | -
4-Hydroxyphenylpyruvate:oxygen oxidoreductase (decarboxylating) | 2 3-(4-hydroxyphenyl)pyruvate + O2 => 2 4-hydroxyphenylacetate + 2 CO2 | cytosol | - | WP_000815341.1 | -
3-Maleylpyruvate cis-trans-isomerase | Maleylpyruvate <=> 3-Fumarylpyruvate | cytosol | - | WP_000861334.1 | -
prephenate dehydrogenase | NAD+ + Prephenate => 3-(4-hydroxyphenyl)pyruvate + CO2 + NADH | cytosol | 1.3.1.12 | 216592.3.2931_10_23.peg | -
PrephenateNADP+ oxidoreductase(decarboxylating) | NADP+ + Prephenate => 3-(4-hydroxyphenyl)pyruvate + CO2 + NADPH | cytosol | 1.3.1.13 | EC042_RS15000 | -

Genes: 216592.3.4520.peg, EC042_RS01920, EC042_RS20745, WP_000645204.1, EC042_RS06810, EC042_RS25280, WP_001362455.1, EC042_RS28970, WP_001058802.1, EC042_RS08510, WP_014639402.1, WP_000815341.1, 216592.3.2931_10_23.peg, WP_000861334.1, EC042_RS15000, 216592.3.1052_21.peg, 216592.3.2363_20.peg, 216592.3.4590_16.peg

Subsystem: Tyrosine metabolism